One subsystem of KBase model GCF_000023865.1, a genome-scale metabolic model of Saccharomonospora viridis DSM 43017: 6 reactions and 6 genes.
The model file names no subsystems; reactions are grouped by the subsystem or pathway that their identifiers have in BiGG, VMH, KEGG or MetaCyc, so a group may be only a fragment of its pathway.

1. 5-methyltetrahydrofolate:NADP+ oxidoreductase, EC 1.5.1.20
   NADP + 5-Methyltetrahydrofolate <=> NADPH + H+ + 5-10-Methylenetetrahydrofolate  (cytosol)
   Genes: SVIR_RS05690 and SVIR_RS13180

2. 5,10-methylenetetrahydrofolate:NADP+ oxidoreductase, EC 1.5.1.5
   NADP + 5-10-Methylenetetrahydrofolate <=> NADPH + 5-10-Methenyltetrahydrofolate  (cytosol)
   Genes: SVIR_RS05700 and SVIR_RS02460

3. 5,10-Methenyltetrahydrofolate 5-hydrolase(decyclizing), EC 3.5.4.9
   H2O + 5-10-Methenyltetrahydrofolate <=> H+ + 10-Formyltetrahydrofolate  (cytosol)
   Genes: SVIR_RS05700 and SVIR_RS02460

4. 5-methyltetrahydrofolate:NAD+ oxidoreductase, EC 1.5.1.20
   NAD + 5-Methyltetrahydrofolate <=> NADH + H+ + 5-10-Methylenetetrahydrofolate  (cytosol)
   Genes: SVIR_RS05690 and SVIR_RS13180

5. 5,6,7,8-Tetrahydrofolate:NADP+ oxidoreductase, EC 1.5.1.3
   NADP + Tetrahydrofolate <=> NADPH + H+ + Dihydrofolate  (cytosol)
   Genes: SVIR_RS12860 and SVIR_RS16110

6. Dihydrofolate:NADP+ oxidoreductase, EC 1.5.1.3
   NADP + Dihydrofolate <=> NADPH + H+ + Folate  (cytosol)
   Genes: SVIR_RS12860 and SVIR_RS16110

Genes: SVIR_RS05690, SVIR_RS13180, SVIR_RS05700, SVIR_RS02460, SVIR_RS12860, SVIR_RS16110

Subsystem: One carbon pool by folate